Reactions with no subsystem in an organism or community that the file does not name (part 1 of 3)
Subsystem of GCA_029023865.1 (dienerlab/2026_strain_course), a genome-scale metabolic model of an organism or community that the file does not name. It holds 369 reactions and 102 genes.

1. ATP phosphohydrolase (polar-amino-acid-importing) (rxn05146_c0), EC 3.6.3.21
   H2O [cytosol] + ATP [cytosol] + L-Glutamate [extracellular space] → Phosphate [cytosol] + H+ [cytosol] + ADP [cytosol] + L-Glutamate [cytosol]
   Genes: CP118969_1_595 or CP118969_1_632

2. GLUt2 (rxn05297_c0)
   L-Glutamate [extracellular space] + H+ [extracellular space] ⇌ H+ [cytosol] + L-Glutamate [cytosol]
   Genes: CP118969_1_1113 or CP118969_1_1308 or CP118969_1_372

3. Na+/glutamate symport (rxn05298_c0)
   L-Glutamate [extracellular space] + Na+ [extracellular space] ⇌ L-Glutamate [cytosol] + Na+ [cytosol]
   Genes: CP118969_1_1113 or CP118969_1_1308 or CP118969_1_372

4. Bacterial Gram-positive biomass reaction (bio1)
   36.5027 H2O + 0.00443444 TPP + 0.00443444 Riboflavin + 0.00729445 Fe2+ + 0.00729445 fe3 + 41.3099 ATP + 0.00443444 NAD + 0.00443444 GSH + 0.00443444 NADP + 0.302882 L-Glutamate + 0.302882 L-Glutamine + 0.00443444 CoA + 0.0434227 UTP + 0.00443444 FAD + 0.131708 L-Methionine + 0.00443444 S-Adenosyl-L-methionine + 0.25153 L-Serine + 0.310489 L-Alanine + 0.00443444 Heme + 0.065235 GTP + 0.172124 L-Aspartate + 0.475006 Glycine + 0.37563 L-Lysine + 0.172124 L-Asparagine + 0.00729445 Sulfate + 0.224427 L-Arginine + 0.0401912 CTP + 0.063239 L-Tryptophan + 0.204457 L-Phenylalanine + 0.128855 L-Tyrosine + 0.216819 L-Threonine + 0.0660919 L-Cysteine + 0.00443444 Tetrahydrofolate + 0.00443444 10-Formyltetrahydrofolate + 0.00443444 5-Methyltetrahydrofolate + 0.403208 L-Leucine + 0.0142772 dATP + 0.00443444 Putrescine + 0.0950963 L-Histidine + 0.357086 L-Valine + 0.0277901 dGTP + 0.0142772 TTP + 0.313818 L-Isoleucine + 0.0277901 dCTP + 0.00189232 Bactoprenyl diphosphate + 0.00729445 Mn2+ + 0.00729445 Zn2+ + 0.186864 L-Proline + 0.00729445 Co2+ + 0.00443444 Spermidine + 0.00443444 ACP + 0.00729445 Ca2+ + 0.00729445 Cu2+ + 0.00729445 K+ + 0.00729445 Cl- + 0.00443444 Menaquinone 8 + 0.00443444 2-Demethylmenaquinone 8 + 0.00729445 Mg + 0.00189232 glycerol teichoic acid (n=45), linked, unsubstituted + 0.00189232 glycerol teichoic acid (n=45), linked, glucose substituted + 0.00189232 glycerol teichoic acid (n=45), linked, D-ala substituted + 0.00189232 Stearoyllipoteichoic acid (n=24), linked, unsubstituted + 0.00189232 Isoheptadecanoyllipoteichoic acid (n=24), linked, unsubstituted + 0.00189232 Anteisoheptadecanoyllipoteichoic acid (n=24), linked, unsubstituted + 0.00443444 Pyridoxal phosphate + 0.00443444 Calomide + 0.00443444 Siroheme + 0.00868943 Phosphatidylglycerol dioctadecanoyl + 0.00868943 Stearoylcardiolipin (B. subtilis) + 0.00868943 Diisoheptadecanoylphosphatidylglycerol + 0.00868943 Isoheptadecanoylcardiolipin (B. subtilis) + 0.00868943 Dianteisoheptadecanoylphosphatidylglycerol + 0.00868943 Anteisoheptadecanoylcardiolipin (B. subtilis) + 0.00868943 phosphatidylethanolamine dioctadecanoyl + 0.00868943 Dianteisoheptadecanoylphosphatidylethanolamine + 0.00868943 Diisoheptadecanoylphosphatidylethanolamine + 0.00189232 tcam + 0.00189232 Peptidoglycan polymer (n subunits) + 0.00189232 Stearoyllipoteichoic acid (n=24), linked, glucose substituted + 0.00189232 Isoheptadecanoyllipoteichoic acid (n=24), linked, glucose substituted + 0.00189232 Anteisoheptadecanoyllipoteichoic acid (n=24), linked, glucose substituted + 0.00189232 Stearoyllipoteichoic acid (n=24), linked, N-acetyl-D-glucosamine + 0.00189232 Isoheptadecanoyllipoteichoic acid (n=24), linked, N-acetyl-D-glucosamine + 0.00189232 Anteisoheptadecanoyllipoteichoic acid (n=24), linked, N-acetyl-D-glucosamine + 0.00189232 Stearoyllipoteichoic acid (n=24), linked, D-alanine substituted + 0.00189232 Isoheptadecanoyllipoteichoic acid (n=24), linked, D-alanine substituted + 0.00189232 Anteisoheptadecanoyllipoteichoic acid (n=24), linked, D-alanine substituted → 0.285899 PPi + 41.2497 Phosphate + 41.257 H+ + 41.257 ADP + 0.00443444 apo-ACP + 0.00756929 Peptidoglycan polymer (n-1 subunits) + 0.00443444 Dimethylbenzimidazole + 0.00443444 Cobinamide + Biomass  (cytosol)

5. Nicotinate-nucleotide:dimethylbenzimidazole phospho-D-ribosyltransferase (rxn02897_c0), EC 2.4.2.21
   Nicotinate ribonucleotide + Dimethylbenzimidazole ⇌ H+ + Niacin + alpha-Ribazole 5'-phosphate  (cytosol)

6. Nicotinic acid transport via proton symport (periplasm) (rxn12806_c0)
   H+ [extracellular space] + Niacin [extracellular space] ⇌ H+ [cytosol] + Niacin [cytosol]
   Genes: CP118969_1_1163

7. alpha-ribazole 5-phosphate phosphatase (rxn03150_c0), EC 3.1.3.73
   H2O + alpha-Ribazole 5'-phosphate → Phosphate + alpha-Ribazole  (cytosol)

8. Adenosylcobalamin 5'-phosphate synthase (rxn03538_c0), EC 2.7.8.26
   alpha-Ribazole + Adenosylcobinamide-GDP ⇌ H+ + GMP + Calomide  (cytosol)

9. ATP:cobinamide Cobeta-adenosyltransferase (rxn05029_c0), EC 2.5.1.17
   ATP + Cobinamide ⇌ Triphosphate + Adenosyl cobinamide  (cytosol)

10. Adenosyl cobinamide kinase (rxn03536_c0), EC 2.7.1.156
   ATP + Adenosyl cobinamide → H+ + ADP + Adenosyl cobinamide phosphate  (cytosol)

11. Adenosyl cobinamide phosphate guanyltransferase (rxn03537_c0), EC 2.7.7.62
   GTP + Adenosyl cobinamide phosphate ⇌ PPi + Adenosylcobinamide-GDP  (cytosol)

12. Peptidoglycan subunit synthesis (rxn10199_c0)
   Undecaprenyl-diphospho-N-acetylmuramoyl--N-acetylglucosamine-L-ala-D-glu-meso-2-6-diaminopimeloyl-D-ala-D-ala + Peptidoglycan polymer (n-1 subunits) ⇌ Bactoprenyl diphosphate + Peptidoglycan polymer (n subunits)  (cytosol)

13. LL-2,6-diaminoheptanedioate:2-oxoglutarate aminotransferase (rxn07441_c0), EC 2.6.1.83
   2-Oxoglutarate + LL-2,6-Diaminopimelate ⇌ H2O + H+ + L-Glutamate + tetrahydrodipicolinate  (cytosol)

14. D-Glucose-ABC transport (rxn05147_c0), EC 7.5.2.-
   H2O [cytosol] + ATP [cytosol] + D-Glucose [extracellular space] → Phosphate [cytosol] + H+ [cytosol] + D-Glucose [cytosol] + ADP [cytosol]
   Genes: CP118969_1_783

15. D-glucose:NADP+ 1-oxidoreductase (rxn04945_c0), EC 1.1.1.119, 1.1.1.360
   D-Glucose + NADP → H+ + NADPH + Gluconolactone  (cytosol)

16. beta-D-Glucose:NADP+ 1-oxoreductase (rxn01109_c0), EC 1.1.1.119, 1.1.1.360
   beta-D-Glucose + NADP ⇌ H+ + NADPH + Gluconolactone  (cytosol)

17. gluconolactonase (rxn12197_c0), EC 3.1.1.17
   H2O [cytosol] + Gluconolactone [cytosol] → GLCN [cytosol] + H+ [extracellular space]

18. D-gluconate transport via proton symport, reversible (rxn05571_c0)
   H+ [extracellular space] + GLCN [extracellular space] ⇌ H+ [cytosol] + GLCN [cytosol]
   Genes: CP118969_1_2404

19. D-Gluconate:NAD+ 5-oxidoreductase (rxn01276_c0), EC 1.1.1.69
   NAD + GLCN ⇌ H+ + NADH + 5-Dehydrogluconate  (cytosol)

20. D-Gluconate:NADP+ 5-oxidoreductase (rxn01278_c0), EC 1.1.1.69
   NADP + GLCN ⇌ H+ + NADPH + 5-Dehydrogluconate  (cytosol)

21. L-Idonate:NADP oxidoreductase (rxn03954_c0), EC 1.1.1.264
   NADP + L-Idonate ⇌ H+ + NADPH + 5-Dehydrogluconate  (cytosol)

22. D-glucose:NADP+ 1-oxidoreductase (rxn15662_c0), EC 1.1.1.119, 1.1.1.360
   NADP + ALPHA-D-GLUCOSE ⇌ H+ + NADPH + Gluconolactone  (cytosol)

23. ABC-type manganese permease complex (rxn05149_c0), EC 3.6.3.35, 3.A.1.15.-, 7.2.2.c
   H2O [cytosol] + ATP [cytosol] + Mn2+ [extracellular space] → Phosphate [cytosol] + H+ [cytosol] + ADP [cytosol] + Mn2+ [cytosol]
   Genes: CP118969_1_1085 or CP118969_1_1272 or CP118969_1_1447 or CP118969_1_1848 or CP118969_1_2415 or CP118969_1_2487 or CP118969_1_310 or CP118969_1_372

24. manganese transport in via proton antiport (rxn05618_c0), EC 2.A.55.-.-
   2 H+ [cytosol] + Mn2+ [extracellular space] ⇌ Mn2+ [cytosol] + 2 H+ [extracellular space]
   Genes: CP118969_1_1085 or CP118969_1_2415 or CP118969_1_310 or CP118969_1_372

25. ATP phosphohydrolase (polar-amino-acid-importing) (rxn05152_c0), EC 3.6.3.21
   H2O [cytosol] + ATP [cytosol] + L-Aspartate [extracellular space] → Phosphate [cytosol] + H+ [cytosol] + ADP [cytosol] + L-Aspartate [cytosol]
   Genes: CP118969_1_595 or CP118969_1_632

26. Aspartate-H+ symport (rxn05217_c0)
   L-Aspartate [extracellular space] + H+ [extracellular space] ⇌ H+ [cytosol] + L-Aspartate [cytosol]
   Genes: CP118969_1_1113 or CP118969_1_54

27. ATP phosphohydrolase (glycerol-3-phosphate-importing) (rxn05158_c0), EC 3.6.3.20, 7.6.2.j
   H2O [cytosol] + ATP [cytosol] + Glycerol-3-phosphate [extracellular space] → Phosphate [cytosol] + H+ [cytosol] + ADP [cytosol] + Glycerol-3-phosphate [cytosol]
   Genes: CP118969_1_1165 or CP118969_1_423

28. CTP:sn-glycerol-3-phosphate cytidylyltransferase (rxn00621_c0), EC 2.7.7.39
   CTP + Glycerol-3-phosphate ⇌ PPi + CDPglycerol  (cytosol)

29. Phosphatidylglycerol synthase (n-C18:0) (rxn09113_c0), EC 2.7.8.5
   Glycerol-3-phosphate + CDP-1,2-dioctadecanoylglycerol → CMP + Phosphatidylglycerophosphate dioctadecanoyl  (cytosol)

30. phosphatidylglycerol phosphate phosphatase (n-C18:0) (rxn09106_c0), EC 3.1.3.27
   H2O + Phosphatidylglycerophosphate dioctadecanoyl → Phosphate + H+ + Phosphatidylglycerol dioctadecanoyl  (cytosol)

31. stearoyl-cardiolipin synthase (rxn10336_c0)
   2 Phosphatidylglycerol dioctadecanoyl ⇌ Glycerol + Stearoylcardiolipin (B. subtilis)  (cytosol)

32. isoheptadecanoyl-cardiolipin synthase (rxn10337_c0)
   2 Diisoheptadecanoylphosphatidylglycerol ⇌ Glycerol + Isoheptadecanoylcardiolipin (B. subtilis)  (cytosol)

33. anteisoheptadecanoyl-cardiolipin synthase (rxn10338_c0)
   2 Dianteisoheptadecanoylphosphatidylglycerol ⇌ Glycerol + Anteisoheptadecanoylcardiolipin (B. subtilis)  (cytosol)

34. isoheptadecanoyl-glycerol-3-phosphate O-acyltransferase (rxn10205_c0), EC 2.3.1.15
   Glycerol-3-phosphate + fa11coa → CoA + 1-isoheptadecanoyl-sn-glycerol 3-phosphate  (cytosol)

35. anteisoheptadecanoyl-glycerol-3-phosphate O-acyltransferase (rxn10206_c0), EC 2.3.1.15
   Glycerol-3-phosphate + fa12coa → CoA + 1-anteisoheptadecanoyl-sn-glycerol 3-phosphate  (cytosol)

36. isoheptadecanoyl-CDPdiacylglycerol:sn-glycerol-3-phosphate 3-phosphatidyltransferase (rxn10259_c0), EC 2.7.8.5
   Glycerol-3-phosphate + CDP-1,2-diisoheptadecanoylglycerol ⇌ CMP + Diisoheptadecanoylphosphatidylglycerophosphate  (cytosol)

37. isoheptadecanoyl-Phosphatidylglycerophosphate phosphohydrolase (rxn10265_c0), EC 3.1.3.27
   H2O + Diisoheptadecanoylphosphatidylglycerophosphate → Phosphate + H+ + Diisoheptadecanoylphosphatidylglycerol  (cytosol)

38. anteisoheptadecanoyl-CDPdiacylglycerol:sn-glycerol-3-phosphate 3-phosphatidyltransferase (rxn10260_c0), EC 2.7.8.5
   Glycerol-3-phosphate + CDP-1,2-dianteisoheptadecanoylglycerol ⇌ CMP + Dianteisoheptadecanoylphosphatidylglycerophosphate  (cytosol)

39. anteisoheptadecanoyl-Phosphatidylglycerophosphate phosphohydrolase (rxn10266_c0), EC 3.1.3.27
   H2O + Dianteisoheptadecanoylphosphatidylglycerophosphate → Phosphate + H+ + Dianteisoheptadecanoylphosphatidylglycerol  (cytosol)

40. glycerol-3-phosphate transport in via proton symport (rxn05578_c0)
   Glycerol-3-phosphate [extracellular space] + H+ [extracellular space] ⇌ H+ [cytosol] + Glycerol-3-phosphate [cytosol]

41. sn-glycerol-3-phosphate phosphohydrolase (rxn00610_c0), EC 3.1.3.21
   H2O + Glycerol-3-phosphate → Phosphate + Glycerol  (cytosol)

42. choline transport via ABC system (rxn05159_c0)
   H2O [cytosol] + ATP [cytosol] + Choline [extracellular space] → Phosphate [cytosol] + H+ [cytosol] + ADP [cytosol] + Choline [cytosol]
   Genes: CP118969_1_1686 or CP118969_1_984

43. D-galactose transport via ABC system (rxn05162_c0)
   H2O [cytosol] + ATP [cytosol] + Galactose [extracellular space] → Phosphate [cytosol] + H+ [cytosol] + ADP [cytosol] + Galactose [cytosol]
   Genes: CP118969_1_783

44. D-galactose transport in via proton symport (rxn05566_c0)
   Galactose [extracellular space] + H+ [extracellular space] ⇌ H+ [cytosol] + Galactose [cytosol]
   Genes: CP118969_1_2196 or CP118969_1_926 or CP118969_1_928

45. nonpolar-amino-acid-transporting ATPase (rxn05165_c0), EC 3.6.3.22
   H2O [cytosol] + ATP [cytosol] + L-Proline [extracellular space] → Phosphate [cytosol] + H+ [cytosol] + ADP [cytosol] + L-Proline [cytosol]
   Genes: CP118969_1_984

46. Na+/Proline-L symporter (rxn05221_c0)
   L-Proline [extracellular space] + Na+ [extracellular space] ⇌ L-Proline [cytosol] + Na+ [cytosol]
   Genes: CP118969_1_1719 or CP118969_1_2415 or CP118969_1_361 or CP118969_1_362 or CP118969_1_372 or CP118969_1_558

47. L-proline transport in via proton symport (rxn05638_c0)
   L-Proline [extracellular space] + H+ [extracellular space] ⇌ H+ [cytosol] + L-Proline [cytosol]
   Genes: CP118969_1_1719 or CP118969_1_2415 or CP118969_1_361 or CP118969_1_362 or CP118969_1_372 or CP118969_1_558

48. transport of l-proline [extraorganism-cytosol](secondary symport) (rxn12451_c0)
   H+ [extracellular space] + L-Proline [periplasm] ⇌ H+ [cytosol] + L-Proline [cytosol]
   Genes: CP118969_1_1719 or CP118969_1_2415 or CP118969_1_361 or CP118969_1_362 or CP118969_1_372 or CP118969_1_558

49. D-xylose transport via ABC system (rxn05167_c0)
   H2O [cytosol] + ATP [cytosol] + Xylose [extracellular space] → Phosphate [cytosol] + H+ [cytosol] + ADP [cytosol] + Xylose [cytosol]
   Genes: CP118969_1_1420 or CP118969_1_423 or CP118969_1_783 or CP118969_1_784

50. D-xylose transport in via proton symport (rxn05671_c0)
   Xylose [extracellular space] + H+ [extracellular space] ⇌ H+ [cytosol] + Xylose [cytosol]
   Genes: CP118969_1_926

51. nonpolar-amino-acid-transporting ATPase (rxn05168_c0), EC 3.6.3.22
   H2O [cytosol] + ATP [cytosol] + L-Valine [extracellular space] → Phosphate [cytosol] + H+ [cytosol] + ADP [cytosol] + L-Valine [cytosol]
   Genes: CP118969_1_1583 or CP118969_1_595 or CP118969_1_632

52. L-valine transport in via sodium symport (rxn05242_c0)
   L-Valine [extracellular space] + Na+ [extracellular space] ⇌ L-Valine [cytosol] + Na+ [cytosol]
   Genes: CP118969_1_121 or CP118969_1_1841 or CP118969_1_2415 or CP118969_1_372

53. L-valine transport in via proton symport (rxn05669_c0)
   L-Valine [extracellular space] + H+ [extracellular space] ⇌ H+ [cytosol] + L-Valine [cytosol]
   Genes: CP118969_1_121 or CP118969_1_1841 or CP118969_1_2415 or CP118969_1_372

54. thiamine transport via ABC system (rxn05177_c0), EC 7.6.2.p
   H2O [cytosol] + ATP [cytosol] + Thiamin [extracellular space] → Phosphate [cytosol] + H+ [cytosol] + ADP [cytosol] + Thiamin [cytosol]

55. Thiamine transporter (rxn09657_c0)
   Thiamin [extracellular space] + H+ [extracellular space] ⇌ H+ [cytosol] + Thiamin [cytosol]

56. ATP:thiamine diphosphotransferase (rxn00440_c0), EC 2.7.6.2
   ATP + Thiamin → H+ + TPP + AMP  (cytosol)

57. Thiamin hydrolase (rxn01537_c0), EC 3.5.99.2
   H2O + Thiamin → H+ + Toxopyrimidine + 4-Methyl-5--2-hydroxyethyl-thiazole  (cytosol)

58. Glycine betaine transport via ABC system (rxn05181_c0), EC 3.A.1.12.-
   H2O [cytosol] + ATP [cytosol] + BET [extracellular space] → Phosphate [cytosol] + H+ [cytosol] + ADP [cytosol] + BET [cytosol]
   Genes: CP118969_1_984

59. ferrichrome transport via ABC system (rxn05188_c0)
   H2O [cytosol] + ATP [cytosol] + Ferrichrome [extracellular space] → Phosphate [cytosol] + H+ [cytosol] + ADP [cytosol] + Ferrichrome [cytosol]

60. ATP phosphohydrolase (ferric-ion-transporting) (rxn05195_c0), EC 3.6.3.30, 7.2.2.e
   H2O [cytosol] + ATP [cytosol] + fe3 [extracellular space] → Phosphate [cytosol] + H+ [cytosol] + fe3 [cytosol] + ADP [cytosol]
   Genes: CP118969_1_1701

61. Uracil permease (rxn05197_c0), EC 2.A.40.-.-
   H+ [extracellular space] + Uracil [extracellular space] ⇌ H+ [cytosol] + Uracil [cytosol]
   Genes: CP118969_1_822

62. transport of uracil [extraorganism-cytosol](secondary symport) (rxn12368_c0)
   H+ [extracellular space] + Uracil [periplasm] ⇌ H+ [cytosol] + Uracil [cytosol]
   Genes: CP118969_1_822

63. Transport of cytidine, extracellular (rxn05198_c0)
   H+ [extracellular space] + Cytidine [extracellular space] ⇌ H+ [cytosol] + Cytidine [cytosol]
   Genes: CP118969_1_1420 or CP118969_1_1421 or CP118969_1_1422 or CP118969_1_783

64. cytidine transport in via sodium symport (rxn10857_c0)
   Cytidine [extracellular space] + Na+ [extracellular space] ⇌ Cytidine [cytosol] + Na+ [cytosol]
   Genes: CP118969_1_1420 or CP118969_1_1421 or CP118969_1_1422 or CP118969_1_783

65. Uridine permease (rxn05199_c0)
   H+ [extracellular space] + Uridine [extracellular space] ⇌ H+ [cytosol] + Uridine [cytosol]
   Genes: CP118969_1_786

66. uridine transport in via sodium symport (rxn10895_c0)
   Uridine [extracellular space] + Na+ [extracellular space] ⇌ Uridine [cytosol] + Na+ [cytosol]
   Genes: CP118969_1_786

67. transport of uridine [extraorganism-cytosol](secondary symport) (rxn12460_c0)
   H+ [extracellular space] + Uridine [periplasm] ⇌ H+ [cytosol] + Uridine [cytosol]
   Genes: CP118969_1_786

68. Xanthine ion-coupled transport (rxn05202_c0), EC 2.A.40.-.-
   H+ [extracellular space] + XAN [extracellular space] ⇌ H+ [cytosol] + XAN [cytosol]

69. transport of xanthine [extraorganism-cytosol](secondary symport) (rxn12440_c0)
   H+ [extracellular space] + XAN [periplasm] ⇌ H+ [cytosol] + XAN [cytosol]

70. Guanosine ion-coupled transport (rxn05204_c0)
   H+ [extracellular space] + Guanosine [extracellular space] ⇌ H+ [cytosol] + Guanosine [cytosol]
   Genes: CP118969_1_682

71. transport of guanosine [extraorganism-cytosol](secondary symport) (rxn12427_c0)
   H+ [extracellular space] + Guanosine [periplasm] ⇌ H+ [cytosol] + Guanosine [cytosol]
   Genes: CP118969_1_682

72. Na+/malate symporter (rxn05207_c0)
   L-Malate [extracellular space] + 2 Na+ [extracellular space] ⇌ L-Malate [cytosol] + 2 Na+ [cytosol]
   Genes: CP118969_1_1625

73. Maltose permease MAL31 (rxn05605_c0), EC 2.A.56.-.-
   2 H+ [extracellular space] + L-Malate [extracellular space] ⇌ 2 H+ [cytosol] + L-Malate [cytosol]
   Genes: CP118969_1_1625

74. transport of malate [extraorganism-cytosol](secondary symport) TDT family (rxn12446_c0)
   H+ [extracellular space] + L-Malate [periplasm] ⇌ H+ [cytosol] + L-Malate [cytosol]
   Genes: CP118969_1_1625

75. Alanine-Sodium symporter (rxn05215_c0)
   Na+ [extracellular space] + L-Alanine [extracellular space] ⇌ L-Alanine [cytosol] + Na+ [cytosol]
   Genes: CP118969_1_1275 or CP118969_1_2415 or CP118969_1_361 or CP118969_1_362

76. L-alanine transport in via proton symport (rxn05496_c0)
   H+ [extracellular space] + L-Alanine [extracellular space] ⇌ H+ [cytosol] + L-Alanine [cytosol]
   Genes: CP118969_1_1275 or CP118969_1_2415 or CP118969_1_361 or CP118969_1_362

77. taurine:pyruvate aminotransferase (rxn03924_c0), EC 2.6.1.77
   Pyruvate + Taurine ⇌ L-Alanine + Sulfoacetaldehyde  (cytosol)

78. acetyl-phosphate:sulfite S-acetyltransferase (acyl-phosphate hydrolysing, 2-oxoethyl-forming) (rxn03923_c0), EC 2.3.3.15
   Phosphate + Sulfoacetaldehyde → Acetylphosphate + Sulfite  (cytosol)

79. Biotin ABC transporter (rxn05223_c0)
   H2O [cytosol] + ATP [cytosol] + BIOT [extracellular space] → Phosphate [cytosol] + H+ [cytosol] + ADP [cytosol] + BIOT [cytosol]

80. Riboflavin permease (rxn05224_c0)
   Riboflavin [extracellular space] ⇌ Riboflavin [cytosol]
   Genes: CP118969_1_1291 or CP118969_1_382

81. D-glucose transport via PEP:Pyr PTS (rxn05226_c0)
   Phosphoenolpyruvate [cytosol] + D-Glucose [extracellular space] → Pyruvate [cytosol] + D-glucose-6-phosphate [cytosol]
   Genes: CP118969_1_178 or CP118969_1_705 or CP118969_1_706 or CP118969_1_707

82. pyruvate reversible transport via proton symport (rxn05469_c0)
   H+ [extracellular space] + Pyruvate [extracellular space] ⇌ H+ [cytosol] + Pyruvate [cytosol]
   Genes: CP118969_1_411

83. myo-Inositol Synthesis (rxn33927_c0), EC 3.1.3.25
   H2O + D-glucose-6-phosphate → Phosphate + L-Inositol  (cytosol)

84. Myo-inositol transporter 1 (rxn05593_c0)
   H+ [extracellular space] + L-Inositol [extracellular space] ⇌ H+ [cytosol] + L-Inositol [cytosol]
   Genes: CP118969_1_926 or CP118969_1_928

85. Na+/myo-inositol symporter (periplasm) (rxn08752_c0)
   Na+ [extracellular space] + L-Inositol [extracellular space] ⇌ Na+ [cytosol] + L-Inositol [cytosol]
   Genes: CP118969_1_926 or CP118969_1_928

86. PHEt6 (rxn05306_c0), EC 2.A.3.1.-
   H+ [extracellular space] + L-Phenylalanine [extracellular space] ⇌ H+ [cytosol] + L-Phenylalanine [cytosol]
   Genes: CP118969_1_1719 or CP118969_1_2415 or CP118969_1_361 or CP118969_1_362 or CP118969_1_372

87. SERt2 (rxn05307_c0), EC 2.A.42.-.-
   H+ [extracellular space] + L-Serine [extracellular space] ⇌ H+ [cytosol] + L-Serine [cytosol]
   Genes: CP118969_1_2415 or CP118969_1_361 or CP118969_1_362

88. L-serine via sodium symport (periplasm) (rxn09247_c0)
   Na+ [extracellular space] + L-Serine [extracellular space] ⇌ L-Serine [cytosol] + Na+ [cytosol]
   Genes: CP118969_1_2415 or CP118969_1_361 or CP118969_1_362

89. acetyl-CoA:L-serine O-acetyltransferase (rxn00423_c0), EC 2.3.1.30
   Acetyl-CoA + L-Serine → CoA + O-Acetyl-L-serine  (cytosol)

90. Phosphatidylserine syntase (n-C18:0) (rxn09210_c0), EC 2.7.8.8
   L-Serine + CDP-1,2-dioctadecanoylglycerol → 2 H+ + CMP + phosphatidylserine dioctadecanoyl  (cytosol)

91. Phosphatidylserine decarboxylase (n-C18:0) (rxn09202_c0), EC 4.1.1.65
   2 H+ + phosphatidylserine dioctadecanoyl → CO2 + phosphatidylethanolamine dioctadecanoyl  (cytosol)

92. isoheptadecanoyl-CDPdiacylglycerol-serine O-phosphatidyltransferase (rxn10226_c0), EC 2.7.8.8
   L-Serine + CDP-1,2-diisoheptadecanoylglycerol → 2 H+ + CMP + Diisoheptadecanoylphosphatidylserine  (cytosol)

93. isoheptadecanoyl-phosphatidylserine decarboxylase (rxn10232_c0), EC 4.1.1.65
   2 H+ + Diisoheptadecanoylphosphatidylserine ⇌ CO2 + Diisoheptadecanoylphosphatidylethanolamine  (cytosol)

94. anteisoheptadecanoyl-CDPdiacylglycerol-serine O-phosphatidyltransferase (rxn10227_c0), EC 2.7.8.8
   L-Serine + CDP-1,2-dianteisoheptadecanoylglycerol → 2 H+ + CMP + Dianteisoheptadecanoylphosphatidylserine  (cytosol)

95. anteisoheptadecanoyl-phosphatidylserine decarboxylase (rxn10233_c0), EC 4.1.1.65
   2 H+ + Dianteisoheptadecanoylphosphatidylserine ⇌ CO2 + Dianteisoheptadecanoylphosphatidylethanolamine  (cytosol)

96. Ammonia transport via diffusion (rxn05466_c0)
   NH3 [extracellular space] ⇌ NH3 [cytosol]
   Genes: CP118969_1_835

97. N-Acetyl-D-glucosamine transport via PEP:Pyr PTS (rxn05485_c0)
   Phosphoenolpyruvate [cytosol] + N-Acetyl-D-glucosamine [extracellular space] → Pyruvate [cytosol] + N-Acetyl-D-glucosamine 6-phosphate [cytosol]
   Genes: CP118969_1_1846

98. D-alanine transport via proton symport (rxn05494_c0), EC 2.A.3.1.-
   H+ [extracellular space] + D-Alanine [extracellular space] ⇌ H+ [cytosol] + D-Alanine [cytosol]
   Genes: CP118969_1_2415 or CP118969_1_361 or CP118969_1_362

99. D-Alanine-Sodium symporter (rxn13660_c0)
   Na+ [extracellular space] + D-Alanine [extracellular space] ⇌ D-Alanine [cytosol] + Na+ [cytosol]
   Genes: CP118969_1_2415 or CP118969_1_361 or CP118969_1_362

100. D-alanine-poly(phosphoribitol) ligase (rxn10191_c0), EC 6.1.1.13
   45 ATP + 45 D-Alanine + Prenol-45n teichoic acid → 45 PPi + 90 H+ + 45 AMP + Prenol-45n teichoic acid-alanine substituted  (cytosol)

101. stearoyl-lipoteichoic acid synthesis (n=24), unlinked, D-alanine substituted (rxn10318_c0)
   24 ATP + 24 D-Alanine + Stearoyllipoteichoic acid (n=24), linked, unsubstituted → 24 PPi + 48 H+ + 24 AMP + Stearoyllipoteichoic acid (n=24), linked, D-alanine substituted  (cytosol)

102. isoheptadecanoyl-lipoteichoic acid synthesis (n=24), unlinked, D-alanine substituted (rxn10319_c0)
   24 ATP + 24 D-Alanine + Isoheptadecanoyllipoteichoic acid (n=24), linked, unsubstituted → 24 PPi + 48 H+ + 24 AMP + Isoheptadecanoyllipoteichoic acid (n=24), linked, D-alanine substituted  (cytosol)

103. anteisoheptadecanoyl-lipoteichoic acid synthesis (n=24), unlinked, D-alanine substituted (rxn10320_c0)
   24 ATP + 24 D-Alanine + Anteisoheptadecanoyllipoteichoic acid (n=24), linked, unsubstituted → 24 PPi + 48 H+ + 24 AMP + Anteisoheptadecanoyllipoteichoic acid (n=24), linked, D-alanine substituted  (cytosol)

104. murein L,D-carboxypeptidase (murein4p4p) (periplasm) (rxn08927_c0), EC 3.4.17.13
   H2O + two linked disacharide tetrapeptide murein units (uncrosslinked, middle of chain) ⇌ D-Alanine + two linked disacharide tetrapeptide and tripeptide murein units (uncrosslinked, middle of chain)  (cytosol)

105. cellobiose transport via PEP:Pyr PTS (rxn05518_c0)
   Phosphoenolpyruvate [cytosol] + CELB [extracellular space] → Pyruvate [cytosol] + cellobiose 6-phoshate [cytosol]
   Genes: CP118969_1_178 or CP118970_1_11

106. D-fructose transport via PEP:Pyr PTS (rxn05560_c0)
   Phosphoenolpyruvate [cytosol] + D-Fructose [extracellular space] → Pyruvate [cytosol] + D-fructose-1-phosphate [cytosol]
   Genes: CP118969_1_128 or CP118969_1_1562 or CP118969_1_705 or CP118969_1_706 or CP118969_1_707 or CP118969_1_974

107. Proline-specific permease (rxn05564_c0)
   H+ [extracellular space] + GABA [extracellular space] ⇌ H+ [cytosol] + GABA [cytosol]
   Genes: CP118969_1_1113 or CP118969_1_1308 or CP118969_1_1719 or CP118969_1_2415 or CP118969_1_372

108. transport of 4-aminobutyrate [extraorganism-cytosol](secondary symport) (rxn12377_c0)
   H+ [extracellular space] + GABA [periplasm] ⇌ H+ [cytosol] + GABA [cytosol]
   Genes: CP118969_1_1113 or CP118969_1_1308 or CP118969_1_1719 or CP118969_1_2415 or CP118969_1_372

109. D-glucosamine transport via PEP:Pyr PTS (rxn05569_c0)
   Phosphoenolpyruvate [cytosol] + GLUM [extracellular space] → Pyruvate [cytosol] + D-Glucosamine phosphate [cytosol]
   Genes: CP118969_1_1846 or CP118969_1_705 or CP118969_1_706 or CP118969_1_707 or CP118969_1_974

110. potassium irreversible transport via proton symporter (rxn05595_c0), EC 2.A.37.-.-
   H+ [cytosol] + K+ [extracellular space] ⇌ H+ [extracellular space] + K+ [cytosol]
   Genes: CP118969_1_1885 or CP118969_1_1886 or CP118969_1_2127

111. D-mannose transport via PEP:Pyr PTS (rxn05610_c0)
   Phosphoenolpyruvate [cytosol] + D-Mannose [extracellular space] → Pyruvate [cytosol] + D-mannose-6-phosphate [cytosol]
   Genes: CP118969_1_705 or CP118969_1_706 or CP118969_1_707 or CP118969_1_974